Path2Models BMID000000141303: Steroid hormone biosynthesis
Organism: Mycobacterium intracellulare MOTT-02
4 reactions and 3 genes.
The model assigns no subsystems; reactions are grouped by the KEGG pathway of their KEGG reaction, so a group may be only a fragment of its pathway. Arrows are two-way because the pipeline did not curate directions.

1. 17alpha-Hydroxypregnenolone:NAD+ 3-oxidoreductase, EC 1.1.1.145, 5.3.3.1
   H(+) + NADH(2-) + 17alpha-hydroxyprogesterone ⇌ 17alpha-hydroxypregnenolone + NAD(+)  (intracellular)
   Genes: OCO_11160

2. 3beta-Hydroxyandrost-5-en-17-one:NAD+ 3-oxidoreductase/delta5-delta-4 isomerase, EC 1.1.1.145, 5.3.3.1
   H(+) + NADH(2-) + androstenedione ⇌ dehydroepiandrosterone + NAD(+)  (intracellular)
   Genes: OCO_11160

3. Pregnenolone:NAD+ 3-oxidoreductase, EC 1.1.1.145, 1.1.1.51, 5.3.3.1
   H(+) + NADH(2-) + progesterone ⇌ pregnenolone + NAD(+)  (intracellular)
   Genes: OCO_11160

4. Pregnanediol:NAD+ oxidoreductase, EC 1.1.1.53
   H(+) + NADH(2-) + 3beta-hydroxy-5beta-pregnan-20-one ⇌ Pregnanediol + NAD(+)  (intracellular)
   Genes: OCO_25040 or OCO_49620